1354.41 (emmamglass/Bacterial_Pathogens_GENRE_Database): genome-scale metabolic model of Enterococcus hirae
File 1354.41.sbml in the GitHub repository emmamglass/Bacterial_Pathogens_GENRE_Database.

The model has 1111 reactions, 1198 metabolites and 949 genes. Metabolites by compartment: cytosol 1160, extracellular 38.
The model file names no subsystems; reactions are grouped by the subsystem or pathway that their identifiers have in BiGG, VMH, KEGG or MetaCyc, so a group may be only a fragment of its pathway.

Subsystems (reactions, genes):
- Reactions with no subsystem: 137, 155
- Purine metabolism: 87, 103
- Pyrimidine metabolism: 71, 78
- Fatty acid biosynthesis: 44, 16
- Exchange and demand reactions: 39, 0
- Transport: 35, 0
- Galactose metabolism: 26, 38
- Glycolysis / Gluconeogenesis: 25, 52
- Ubiquinone and other terpenoid-quinone biosynthesis: 25, 21
- Metabolism of xenobiotics by cytochrome P450: 21, 5
- Aminoacyl-tRNA biosynthesis: 21, 38
- Cysteine and methionine metabolism: 21, 26
- Pentose phosphate pathway: 20, 28
- Starch and sucrose metabolism: 19, 30
- Arginine and proline metabolism: 19, 26
- Porphyrin and chlorophyll metabolism: 18, 20
- Fructose and mannose metabolism: 17, 55
- Amino sugar and nucleotide sugar metabolism: 17, 29
- Nicotinate and nicotinamide metabolism: 16, 19
- Glycine, serine and threonine metabolism: 15, 18
- Valine, leucine and isoleucine degradation: 14, 5
- Phenylalanine, tyrosine and tryptophan biosynthesis: 14, 20
- Terpenoid backbone biosynthesis: 13, 12
- Glycerophospholipid metabolism: 13, 13
- Alanine, aspartate and glutamate metabolism: 13, 20
- One carbon pool by folate: 12, 11
- Phenylalanine metabolism: 12, 15
- Pyruvate metabolism: 11, 19
- Glycerolipid metabolism: 11, 18
- Riboflavin metabolism: 10, 16
- Lysine biosynthesis: 10, 20
- Pantothenate and CoA biosynthesis: 10, 8
- Fatty acid elongation: 9, 5
- Selenocompound metabolism: 9, 27
- Folate biosynthesis: 9, 7
- Thiamine metabolism: 9, 9
- Peptidoglycan biosynthesis: 9, 20
- Drug metabolism - other enzymes: 8, 11
- Pentose and glucuronate interconversions: 8, 9
- Glyoxylate and dicarboxylate metabolism: 7, 9
- Propanoate metabolism: 7, 8
- Chlorocyclohexane and chlorobenzene degradation: 7, 4
- Vitamin B6 metabolism: 6, 4
- Streptomycin biosynthesis: 6, 10
- Methane metabolism: 6, 10
- Nitrogen metabolism: 6, 15
- Glutathione metabolism: 5, 5
- Chloroalkane and chloroalkene degradation: 5, 6
- Limonene and pinene degradation: 5, 4
- Aminobenzoate degradation: 5, 8
- Inositol phosphate metabolism: 5, 4
- Benzoate degradation: 5, 4
- Drug metabolism - cytochrome P450: 4, 4
- D-Glutamine and D-glutamate metabolism: 4, 5
- Carotenoid biosynthesis: 4, 3
- Biotin metabolism: 4, 5
- Tryptophan metabolism: 4, 5
- Valine, leucine and isoleucine biosynthesis: 4, 4
- Taurine and hypotaurine metabolism: 4, 4
- Sphingolipid metabolism: 4, 6
- Primary bile acid biosynthesis: 4, 2
- Biosynthesis of type II polyketide products: 4, 2
- Fatty Acid Degradation: 3, 6
- Ascorbate and aldarate metabolism: 3, 8
- Monoterpenoid biosynthesis: 3, 1
- D-Alanine metabolism: 3, 6
- Xylene degradation: 3, 2
- Nitrotoluene degradation: 3, 1
- Carbon fixation pathways in prokaryotes: 2, 3
- Citrate cycle (TCA cycle): 2, 4
- Cyanoamino acid metabolism: 2, 5
- Phenylpropanoid biosynthesis: 2, 6
- Naphthalene degradation: 2, 4
- Tyrosine metabolism: 2, 5
- Carbon fixation in photosynthetic organisms: 2, 9
- Sulfur metabolism: 2, 4
- Caprolactam degradation: 2, 4
- Lipopolysaccharide biosynthesis: 2, 2
- Butanoate metabolism: 2, 2
- beta-Alanine metabolism: 2, 3
- Styrene degradation: 2, 3
- Lipoic acid metabolism: 2, 3
- Arachidonic acid metabolism: 2, 1
- superpathway of branched chain amino acid biosynthesis: 2, 0
- yersiniabactin biosynthesis: 2, 0
- phosphatidylcholine biosynthesis VI: 2, 0
- peptidoglycan biosynthesis II (staphylococci): 2, 0
- N-Glycan biosynthesis: 1, 2
- Zeatin biosynthesis: 1, 1
- molybdenum cofactor biosynthesis: 1, 3
- Biosynthesis of unsaturated fatty acids: 1, 5
- Retinol metabolism: 1, 3
- Biosynthesis of ansamycins: 1, 4
- cyanate degradation: 1, 3
- glycerol degradation V: 1, 6
- beta-alanine biosynthesis II: 1, 1
- unsaturated, even numbered fatty acid beta-oxidation: 1, 1
- Synthesis and degradation of ketone bodies: 1, 1
- enterobacterial common antigen biosynthesis: 1, 3
- pyruvate fermentation to acetate and lactate I: 1, 4
- superpathway of cytosolic glycolysis (plants), pyruvate dehydrogenase and TCA cycle: 1, 1
- Phosphonate and phosphinate metabolism: 1, 1
- lactose degradation II: 1, 3
- ribose phosphorylation: 1, 1
- superpathway of seleno-compound metabolism: 1, 2
- Biosynthesis of vancomycin group antibiotics: 1, 1
- Butirosin and neomycin biosynthesis: 1, 1
- Glycosphingolipid biosynthesis - ganglio series: 1, 4
- Lysine degradation: 1, 1
- trehalose degradation I (low osmolarity): 1, 1
- Tetracycline biosynthesis: 1, 1
- Steroid hormone biosynthesis: 1, 1
- base-degraded thiamine salvage: 1, 1
- Steroid biosynthesis: 1, 1
- L-phenylalanine degradation III: 1, 0
- oleate biosynthesis III (cyanobacteria): 1, 0
- L-proline biosynthesis II (from arginine): 1, 0
- superpathway of coenzyme A biosynthesis III (mammals): 1, 0
- L-lysine biosynthesis I: 1, 0
- lovastatin biosynthesis: 1, 0
- poly(ribitol phosphate) wall teichoic acid biosynthesis I (B. subtilis): 1, 0
- crotonyl-CoA/ethylmalonyl-CoA/hydroxybutyryl-CoA cycle (engineered): 1, 0
- rubber biosynthesis: 1, 0
- hydrogen sulfide biosynthesis II (mammalian): 1, 0
- L-tyrosine degradation III: 1, 0
- hydrogen production I: 1, 0
- nitrogen fixation II (flavodoxin): 1, 0
- Histidine metabolism: 1, 0
- C4 photosynthetic carbon assimilation cycle, NAD-ME type: 1, 0
- archaetidylserine and archaetidylethanolamine biosynthesis: 1, 0

Biomass reaction Biomass Reaction: 0.4 Protein biosynthesis + 0.15 RNA transcription + 0.05 DNA replication + 0.05 Lipid + 0.2 Cell Wall polymer + 0.2 Cofactor Pool + 20 H2O + 20 ATP => Biomass + 20 ADP + 20 Phosphate